A KEGG organism pathway
Organism: Wigglesworthia glossinidia endosymbiont of Glossina brevipalpis (Prokaryotes > Bacteria > Enterobacteria > Wigglesworthia)
Genes are placed on KEGG's reference pathway by orthology. The organism may not use every step.

Reaction sequence 1 (genes listed for only part of it)
Step 1: L-Aspartate => 4-Phospho-L-aspartate. ATP + L-Aspartate <=> ADP + 4-Phospho-L-aspartate (R00480, EC 2.7.2.4). Catalysed by bifunctional aspartokinase / homoserine dehydrogenase 1: thrA.
Step 2: 4-Phospho-L-aspartate => L-Aspartate 4-semialdehyde. L-Aspartate 4-semialdehyde + Orthophosphate + NADP+ <=> 4-Phospho-L-aspartate + NADPH + H+ (R02291, EC 1.2.1.11). Catalysed by aspartate-semialdehyde dehydrogenase: asd.
Step 3: L-Aspartate 4-semialdehyde <=> L-Homoserine. L-Homoserine + NAD+ <=> L-Aspartate 4-semialdehyde + NADH + H+ (R01773, EC 1.1.1.3). Catalysed by bifunctional aspartokinase / homoserine dehydrogenase 1: thrA. Alternatively: L-Homoserine + NADP+ <=> L-Aspartate 4-semialdehyde + NADPH + H+ (R01775, EC 1.1.1.3). Catalysed by bifunctional aspartokinase / homoserine dehydrogenase 1: thrA.
Step 4: L-Homoserine => O-Phospho-L-homoserine. Reaction R01771. No gene is listed for this step.
Step 5: O-Phospho-L-homoserine => L-Threonine. Reaction R01466. No gene is listed for this step.

Further reactions
  Glycine <=> L-Serine. 5,10-Methylenetetrahydrofolate + Glycine + H2O <=> Tetrahydrofolate + L-Serine (R00945, EC 2.1.2.1). Catalysed by glycine hydroxymethyltransferase: glyA.
  3-Phosphonooxypyruvate <=> O-Phospho-L-serine. O-Phospho-L-serine + 2-Oxoglutarate <=> 3-Phosphonooxypyruvate + L-Glutamate (R04173, EC 2.6.1.52). Catalysed by phosphoserine aminotransferase: serC.
  Dihydrolipoylprotein => Lipoylprotein. Dihydrolipoylprotein + NAD+ <=> Lipoylprotein + NADH + H+ (R03815, EC 1.8.1.4). Catalysed by dihydrolipoyl dehydrogenase: lpdA.
  L-Serine => Phosphatidylserine. CDP-diacylglycerol + L-Serine <=> CMP + Phosphatidylserine (R01800, EC 2.7.8.8). Catalysed by CDP-diacylglycerol---serine O-phosphatidyltransferase: pssA.
  2-Phospho-D-glycerate <=> 3-Phospho-D-glycerate (R01518, EC 5.4.2.11). Catalysed by 2,3-bisphosphoglycerate-dependent phosphoglycerate mutase: gpmA.

Compounds on the reference map, across all species
CO2; Ammonia; Pyruvate; Glycine; Glyoxylate; L-Aspartate; L-Serine; L-Tryptophan; L-Cysteine; Tetrahydrofolate; 2-Oxobutanoate; Choline; 5,10-Methylenetetrahydrofolate; Hydroxypyruvate; L-Threonine; 3-Phospho-D-glycerate; Sarcosine; D-Glycerate; L-Homoserine; Creatine; 5-Aminolevulinate; L-Aspartate 4-semialdehyde; Methylglyoxal; Betaine aldehyde; Guanidinoacetate; 2-Phospho-D-glycerate; Betaine; D-Serine; 1,3-Diaminopropane; O-Phospho-L-serine; N,N-Dimethylglycine; O-Phospho-L-homoserine; [Protein]-S8-aminomethyldihydrolipoyllysine; Aminoacetone; Lipoylprotein; L-Cystathionine; Phosphatidylserine; Dihydrolipoylprotein; 4-Phospho-L-aspartate; (R)-1-Aminopropan-2-ol; 3-Phosphonooxypyruvate; L-2,4-Diaminobutanoate; L-2-Amino-3-oxobutanoic acid; L-Allothreonine; Ectoine; N(gamma)-Acetyldiaminobutyrate; 5-Hydroxyectoine; N(alpha)-Acetyl-L-2,4-diaminobutyrate

Name of this pathway: Glycine, serine and threonine metabolism - Wigglesworthia glossinidia endosymbiont of Glossina brevipalpis
KEGG pathway wbr00260
Class: Metabolism > Amino acid metabolism

Serine is derived from 3-phospho-D-glycerate, an intermediate of glycolysis, and glycine is derived from serine. Threonine is an essential amino acid, which animals cannot synthesize. In bacteria and plants, threonine is derived from aspartate.

Related pathways
  Glycolysis / Gluconeogenesis; Citrate cycle (TCA cycle); Purine metabolism; Alanine, aspartate and glutamate metabolism; Cysteine and methionine metabolism; Lysine biosynthesis; Arginine and proline metabolism; D-Amino acid metabolism; Glycerophospholipid metabolism; Pyruvate metabolism; Glyoxylate and dicarboxylate metabolism; Propanoate metabolism; Methane metabolism; Porphyrin metabolism
